One subsystem of AGORA2 Streptococcus pneumoniae EU NP05, a genome-scale metabolic model of Streptococcus pneumoniae EU NP05, version 2.01: 6 reactions and 5 genes.

1. glutamate racemase, EC 5.1.1.3
   D-Glutamate <=> L-glutamate  (cytosol)
   Genes: 760881.3.1817.peg

2. L-Alanine Transaminase, EC 2.6.1.2
   2-Oxoglutarate + L-alanine <=> L-glutamate + Pyruvate  (cytosol)
   Genes: 760881.3.1929.peg

3. Glutamine Synthetase, EC 6.3.1.2
   ATP + L-glutamate + Ammonium => ADP + L-glutamine + H+ + phosphate  (cytosol)
   Genes: 760881.3.462_18.peg

4. L-Glutamate:NADP+ oxidoreductase (transaminating), EC 1.4.1.13
   2 L-glutamate + NADP+ <=> 2-Oxoglutarate + L-glutamine + H+ + NADPH  (cytosol)
   Genes: CN25_RS10345 and unknown gene

5. glutamate dehydrogenase (NADP), EC 1.4.1.4
   L-glutamate + H2O + NADP+ <=> 2-Oxoglutarate + H+ + NADPH + Ammonium  (cytosol)
   Genes: 760881.3.1235_8.peg

6. 1-pyrroline-5-carboxylate dehydrogenase, EC 1.5.1.12
   1-Pyrroline-5-carboxylate + 2 H2O + NAD+ => L-glutamate + H+ + NADH  (cytosol)

Subsystem: Glutamate metabolism